photorespiration in an organism or community that the file does not name
Subsystem of Model Exported from COBRA Toolbox (emilpaulitz/PCM), a genome-scale metabolic model of an organism or community that the file does not name. It holds 18 reactions and 10 genes.

- O2, oxygen + Ribulose 1,5-bisphosphate + 3 rubisco carboxylation/oxygenation constraint + 1.14905 prot_G00096 + 3.0458 prot_G01639 -> 2 H+, proton + 3-Phosphoglycerate + 2-Phosphoglycolate in the chloroplast. RuBisCO (EC 4.1.1.39), encoded by ATSus_1_CG10230 and ATSus_1_1G59450.
- NADH + Oxaloacetate + H+, proton + 0.0021426 prot_G00916 -> Malate + NAD+ in the chloroplast. (S)-malate:NAD+ oxidoreductase (reversible) (EC 1.1.1.37), encoded by ATSus_1_3G43540.
- Malate + NAD+ + 0.00206286 prot_G00916 -> NADH + Oxaloacetate + H+, proton in the chloroplast. (S)-malate:NAD+ oxidoreductase (EC 1.1.1.37), encoded by ATSus_1_3G43540.
- H2O, water + 2-Phosphoglycolate + 0.0315963 prot_G01488 -> Orthophosphate + Glycolate in the chloroplast. 2-phosphoglycolate phosphohydrolase (EC 3.1.3.18), encoded by ATSus_1_5G36550.
- Glycolate [chloroplast] -> Glycolate [cytosol] + photorespiration exchange constraint [chloroplast]. glycolate transporter, no gene assigned.
- Glycolate [cytosol] + photorespiration exchange constraint [chloroplast] -> Glycolate [chloroplast]. glycolate transporter (reversible), no gene assigned.
- D-glycerate [cytosol] + photorespiration exchange constraint [chloroplast] + 0.447505 prot_standard [chloroplast] -> Glycerate [chloroplast]. glycerate transporter (reversible), no gene assigned.
- Adenosine 5-triphosphate + Glycerate + 0.334758 prot_G00322 -> Adenosine 5-diphosphate + H+, proton + 3-Phosphoglycerate in the chloroplast. GCEA kinase (EC 2.7.1.31), encoded by ATSus_1_1G72060.
- Glycerate [chloroplast] + 0.447505 prot_standard [chloroplast] -> D-glycerate [cytosol] + photorespiration exchange constraint [chloroplast]. glycerate transporter, no gene assigned.
- O2, oxygen + Ribulose 1,5-bisphosphate + 3 rubisco carboxylation/oxygenation constraint + 1.14905 prot_G00096 + 3.0458 prot_G01578 -> 2 H+, proton + 3-Phosphoglycerate + 2-Phosphoglycolate in the chloroplast. RuBisCO (EC 4.1.1.39), encoded by ATSus_1_CG10320 and ATSus_1_1G59450.
- O2, oxygen + Ribulose 1,5-bisphosphate + 3 rubisco carboxylation/oxygenation constraint + 1.15244 prot_G01400 + 3.0458 prot_G01639 -> 2 H+, proton + 3-Phosphoglycerate + 2-Phosphoglycolate in the chloroplast. RuBisCO (EC 4.1.1.39), encoded by ATSus_1_CG10230 and ATSus_1_5G37940.
- O2, oxygen + Ribulose 1,5-bisphosphate + 3 rubisco carboxylation/oxygenation constraint + 1.15461 prot_G01255 + 3.0458 prot_G01639 -> 2 H+, proton + 3-Phosphoglycerate + 2-Phosphoglycolate in the chloroplast. RuBisCO (EC 4.1.1.39), encoded by ATSus_1_CG10230 and ATSus_1_5G37950.
- O2, oxygen + Ribulose 1,5-bisphosphate + 3 rubisco carboxylation/oxygenation constraint + 1.14932 prot_G01570 + 3.0458 prot_G01639 -> 2 H+, proton + 3-Phosphoglycerate + 2-Phosphoglycolate in the chloroplast. RuBisCO (EC 4.1.1.39), encoded by ATSus_1_CG10230 and ATSus_1_5G37960.
- O2, oxygen + Ribulose 1,5-bisphosphate + 3 rubisco carboxylation/oxygenation constraint + 1.15244 prot_G01400 + 3.0458 prot_G01578 -> 2 H+, proton + 3-Phosphoglycerate + 2-Phosphoglycolate in the chloroplast. RuBisCO (EC 4.1.1.39), encoded by ATSus_1_CG10320 and ATSus_1_5G37940.
- O2, oxygen + Ribulose 1,5-bisphosphate + 3 rubisco carboxylation/oxygenation constraint + 1.15461 prot_G01255 + 3.0458 prot_G01578 -> 2 H+, proton + 3-Phosphoglycerate + 2-Phosphoglycolate in the chloroplast. RuBisCO (EC 4.1.1.39), encoded by ATSus_1_CG10320 and ATSus_1_5G37950.
- O2, oxygen + Ribulose 1,5-bisphosphate + 3 rubisco carboxylation/oxygenation constraint + 1.14932 prot_G01570 + 3.0458 prot_G01578 -> 2 H+, proton + 3-Phosphoglycerate + 2-Phosphoglycolate in the chloroplast. RuBisCO (EC 4.1.1.39), encoded by ATSus_1_CG10320 and ATSus_1_5G37960.
- H2O, water + Glycine + 5,10-Methylenetetrahydrofolate + 2.68972 prot_G00994 -> 5,6,7,8-Tetrahydrofolate + Serine in the chloroplast. 5,10-Methylenetetrahydrofolate:glycine hydroxymethyltransferase (EC 2.1.2.1), encoded by ATSus_1_4G39780.
- 5,6,7,8-Tetrahydrofolate + Serine + 1.50264 prot_G00994 -> H2O, water + Glycine + 5,10-Methylenetetrahydrofolate in the chloroplast. 5,10-Methylenetetrahydrofolate:glycine hydroxymethyltransferase (reversible) (EC 2.1.2.1), encoded by ATSus_1_4G39780.